One subsystem of 861.4 (emmamglass/ProbioticsAndWomensHealth), a genome-scale metabolic model of Fusobacterium ulcerans: 65 reactions and 54 genes.
The model file names no subsystems; reactions are grouped by the subsystem or pathway that their identifiers have in BiGG, VMH, KEGG or MetaCyc, so a group may be only a fragment of its pathway.
Gene identifiers with a prefix, such as ful:C4N20_00795, appear to be sequence matches in KEGG and can belong to other species.

1. CARBPSYN-RXN, EC 6.3.5.5
   2 ATP + L-Glutamine + H2CO3 + H2O => 2 ADP + Phosphate + L-Glutamate + Carbamoylphosphate + 2 H+  (cytosol)
   Genes: ful:C4N20_00795 or ful:C4N20_00800 or ful:C4N20_00840 or ful:C4N20_00835

2. ASPCARBTRANS-RXN, EC 2.1.3.2
   L-Aspartate + Carbamoylphosphate => Phosphate + H+ + N-Carbamoyl-L-aspartate  (cytosol)
   Genes: ful:C4N20_11660

3. Dihydroorotase, EC 3.5.2.3
   N-Carbamoyl-L-aspartate + H+ <=> S-Dihydroorotate + H2O  (cytosol)
   Genes: ful:C4N20_09200 or ful:C4N20_11640

4. (S)-Dihydroorotate:Nad+ Oxidoreductase, EC 1.3.1.14, 1.3.3.2
   NAD + S-Dihydroorotate <=> NADH + H+ + Orotate  (cytosol)
   Genes: tsu:Tresu_2513 or pce:PECL_483 or ful:C4N20_11650

5. OPRT, EC 2.4.2.10
   Orotidylic acid + PPi + H+ <=> Orotate + PRPP  (cytosol)
   Genes: mig:Metig_1034 or ful:C4N20_11635

6. UMP diphosphorylase, EC 2.4.2.9
   Uracil + PRPP => PPi + H+ + UMP  (cytosol)
   Genes: ful:C4N20_02930

7. Rxnqt-4150, EC 3.1.3.5
   UMP + H2O => Uridine + Phosphate  (cytosol)
   Genes: ful:C4N20_04065 or vpn:A21D_00711

8. ITP:uridine 5'-phosphotransferase, EC 2.7.1.48
   ITP + Uridine <=> H+ + IDP + UMP  (cytosol)
   Genes: ful:C4N20_16140

9. ITP:cytidine 5'-phosphotransferase, EC 2.7.1.48
   ITP + Cytidine <=> CMP + H+ + IDP  (cytosol)
   Genes: ful:C4N20_16140

10. Ump Kinase, EC 2.7.4.14, 2.7.4.22, 2.7.4.4
   ATP + H+ + UMP <=> ADP + UDP  (cytosol)
   Genes: porl:BG023_112183 or ful:C4N20_09430 or ful:C4N20_06855

11. dUTP:uridine 5'-phosphotransferase, EC 2.7.1.48
   Uridine + dUTP <=> H+ + UMP + dUDP  (cytosol)
   Genes: ful:C4N20_16140

12. dGTP:uridine 5'-phosphotransferase, EC 2.7.1.48
   dGTP + Uridine <=> H+ + UMP + dGDP  (cytosol)
   Genes: ful:C4N20_16140

13. GTP:uridine 5'-phosphotransferase, EC 2.7.1.48
   GTP + Uridine <=> GDP + H+ + UMP  (cytosol)
   Genes: ful:C4N20_16140

14. UTP:uridine 5'-phosphotransferase, EC 2.7.1.48
   UTP + Uridine <=> UDP + H+ + UMP  (cytosol)
   Genes: ful:C4N20_16140

15. dCTP:uridine 5'-phosphotransferase, EC 2.7.1.48
   Uridine + dCTP <=> H+ + UMP + dCDP  (cytosol)
   Genes: ful:C4N20_16140

16. dTTP:uridine 5'-phosphotransferase, EC 2.7.1.48
   Uridine + TTP <=> H+ + UMP + dTDP  (cytosol)
   Genes: ful:C4N20_16140

17. ATP:uridine 5'-phosphotransferase, EC 2.7.1.48
   ATP + Uridine <=> ADP + H+ + UMP  (cytosol)
   Genes: ful:C4N20_16140

18. dATP:uridine 5'-phosphotransferase, EC 2.7.1.48
   dATP + Uridine <=> H+ + UMP + dADP  (cytosol)
   Genes: ful:C4N20_16140

19. dATP:cytidine 5'-phosphotransferase, EC 2.7.1.48
   dATP + Cytidine <=> CMP + H+ + dADP  (cytosol)
   Genes: ful:C4N20_16140

20. dTTP:cytidine 5'-phosphotransferase, EC 2.7.1.48
   TTP + Cytidine <=> dTDP + CMP + H+  (cytosol)
   Genes: ful:C4N20_16140

21. Thymidylate Kinase, EC 2.7.4.12, 2.7.4.13, 2.7.4.9
   ATP + H+ + dTMP <=> ADP + dTDP  (cytosol)
   Genes: ful:C4N20_06880

22. 2'-Deoxycytidine diphosphate:oxidized-thioredoxin 2'-oxidoreductase, EC 1.17.4.1
   CDP + trdrd <=> dCDP + H2O + trdox  (cytosol)
   Genes: ful:C4N20_01385 or pro:HMPREF0669_00685 or ful:C4N20_07845 or ful:C4N20_07850

23. Cytidylate Kinase, EC 2.7.4.14, 2.7.4.25
   ATP + H+ + dCMP <=> ADP + dCDP  (cytosol)
   Genes: porl:BG023_112183 or ful:C4N20_09430

24. dCTP:cytidine 5'-phosphotransferase, EC 2.7.1.48
   dCTP + Cytidine <=> CMP + H+ + dCDP  (cytosol)
   Genes: ful:C4N20_16140

25. Thioredoxin Reductase (Nadph), EC 1.6.4.5, 1.8.1.9
   NADPH + H+ + trdox <=> NADP + trdrd  (cytosol)
   Genes: emt:CPZ25_015905 or rha:RHA1_ro08878 or tsm:ASU32_13775 or ful:C4N20_09510 or ful:C4N20_11885

26. 2'-Deoxyuridine 5'-diphosphate:oxidized-thioredoxin, EC 1.17.4.1
   UDP + trdrd <=> dUDP + H2O + trdox  (cytosol)
   Genes: ful:C4N20_01385 or pro:HMPREF0669_00685 or ful:C4N20_07845 or ful:C4N20_07850

27. dUTP:cytidine 5'-phosphotransferase, EC 2.7.1.48
   dUTP + Cytidine <=> CMP + H+ + dUDP  (cytosol)
   Genes: ful:C4N20_16140

28. ATP:dUMP phosphotransferase, EC 2.7.4.4, 2.7.4.9
   ATP + H+ + dUMP <=> ADP + dUDP  (cytosol)
   Genes: ful:C4N20_06880

29. dGTP:cytidine 5'-phosphotransferase, EC 2.7.1.48
   dGTP + Cytidine <=> CMP + H+ + dGDP  (cytosol)
   Genes: ful:C4N20_16140

30. Cytidine Deaminase, EC 3.5.4.5
   H2O + H+ + Cytidine <=> NH3 + Uridine  (cytosol)
   Genes: ful:C4N20_07550

31. Uridine:Phosphate Alpha-D-Ribosyltransferase, EC 2.4.2.2, 2.4.2.3
   Phosphate + Uridine <=> Uracil + Ribose 1-phosphate  (cytosol)
   Genes: ful:C4N20_07545

32. deoxyuridine:orthophosphate 2-deoxy-D-ribosyltransferase, EC 2.4.2.1, 2.4.2.23, 2.4.2.3
   Phosphate + Deoxyuridine <=> Uracil + deoxyribose-1-phosphate  (cytosol)
   Genes: ful:C4N20_07555 or ful:C4N20_07545

33. 5,6-Dihydrouracil:NAD+ oxidoreductase, EC 1.3.1.1
   Hydrouracil + NAD <=> NADH + H+ + Uracil  (cytosol)
   Genes: ful:C4N20_09740

34. 5'-Nucleotidase (Dcmp), EC 3.1.3.-, 3.1.3.5
   dCMP + H2O => Deoxycytidine + Phosphate  (cytosol)
   Genes: ful:C4N20_04065 or vpn:A21D_00711 or ful:C4N20_01965

35. Deoxycytidine aminohydrolase, EC 3.5.4.14, 3.5.4.5
   H2O + H+ + Deoxycytidine <=> NH3 + Deoxyuridine  (cytosol)
   Genes: ful:C4N20_07550

36. Cytidine-5'-Monophosphate Phosphohydrolase, EC 3.1.3.5, 3.1.3.91
   CMP + H2O => Cytidine + Phosphate  (cytosol)
   Genes: ful:C4N20_04065 or vpn:A21D_00711

37. UTP:cytidine 5'-phosphotransferase, EC 2.7.1.48
   UTP + Cytidine <=> UDP + CMP + H+  (cytosol)
   Genes: ful:C4N20_16140

38. ATP:cytidine 5'-phosphotransferase, EC 2.7.1.-, 2.7.1.213, 2.7.1.48
   ATP + Cytidine <=> ADP + CMP + H+  (cytosol)
   Genes: ful:C4N20_16140

39. GTP:cytidine 5'-phosphotransferase, EC 2.7.1.-, 2.7.1.48
   GTP + Cytidine <=> GDP + CMP + H+  (cytosol)
   Genes: ful:C4N20_16140

40. Dutp Pyrophosphatase, EC 3.6.1.19, 3.6.1.23
   dUTP + H2O => PPi + 2 H+ + dUMP  (cytosol)
   Genes: cst:CLOST_0588 or ntr:B0W44_04475 or ful:C4N20_02815 or pbq:C3V37_07720 or ful:C4N20_02265

41. 5'-Nucleotidase (Dump), EC 3.1.3.5
   dUMP + H2O => Deoxyuridine + Phosphate  (cytosol)
   Genes: ful:C4N20_04065 or vpn:A21D_00711 or ful:C4N20_01965

42. 5,10-Methylenetetrahydrofolate:dUMP C-methyltransferase, EC 2.1.1.45
   5-10-Methylenetetrahydrofolate + dUMP => Dihydrofolate + dTMP  (cytosol)
   Genes: ful:C4N20_07610

43. 5'-nucleotidase (dTMP), EC 3.1.3.35, 3.1.3.5
   dTMP + H2O => Thymidine + Phosphate  (cytosol)
   Genes: ful:C4N20_04065 or vpn:A21D_00711 or ful:C4N20_01965

44. Dcmp Aminohydrolase, EC 3.5.4.12
   H2O + H+ + dCMP <=> NH3 + dUMP  (cytosol)
   Genes: ful:C4N20_04515

45. 3-Hydroxypropionate:Nadp+ Oxidoreductase, EC 1.1.1.-, 1.1.1.298
   Hydracrylic acid + NADP <=> 3-Oxopropanoate + NADPH + H+  (cytosol)
   Genes: amyt:AMYT_0392 or ful:C4N20_14325 or kpn:KPN_01590

46. Cytidylate Kinase, EC 2.7.4.14, 2.7.4.25
   ATP + CMP + H+ <=> ADP + CDP  (cytosol)
   Genes: porl:BG023_112183 or ful:C4N20_09430

47. Uridine triphosphate pyrophosphohydrolase, EC 3.6.1.19, 3.6.1.8
   UTP + H2O => PPi + 2 H+ + UMP  (cytosol)
   Genes: ebg:FAI37_11270

48. Udpglucose Pyrophosphohydrolase, EC 3.6.1.45, 3.6.1.8, 3.6.1.9
   H2O + UDP-glucose => 2 H+ + Glucose-1-phosphate + UMP  (cytosol)
   Genes: ebg:FAI37_11270

49. 2',3'-Cyclic UMP 3'-nucleotidohydrolase, EC 3.1.4.16
   2',3'-Cyclic UMP + H2O <=> 3'-UMP + H+  (cytosol)
   Genes: vpn:A21D_00711

50. 3'-nucleotidase (3'-UMP), EC 3.1.3.6
   H2O + 3'-UMP => Phosphate + Uridine  (cytosol)
   Genes: vpn:A21D_00711

51. 2',3'-Cyclic CMP 3'-nucleotidohydrolase, EC 3.1.4.16
   2',3'-Cyclic CMP + H2O <=> 3'-CMP + H+  (cytosol)
   Genes: vpn:A21D_00711

52. 3'-nucleotidase (3'-cMP), EC 3.1.3.6
   H2O + 3'-CMP => Phosphate + Cytidine  (cytosol)
   Genes: vpn:A21D_00711

53. (Z)-3-ureidoacrylate-peracid amidohydrolase, EC 3.5.1.-, 3.5.1.110
   (2Z)-3-(carbamoylamino)prop-2-eneperoxoic acid + H2O <=> (2Z)-3-aminoprop-2-eneperoxoic acid + H+ + Carbamate  (cytosol)
   Genes: pud:G9Q38_00435 or dex:HWD60_07800

54. Ureidoacrylate Amidohydrolase, EC 3.5.1.110
   (2Z)-3-(carbamoylamino)prop-2-enoate + H2O => (2Z)-3-aminoprop-2-enoate + H+ + Carbamate  (cytosol)
   Genes: pud:G9Q38_00435 or dex:HWD60_07800

55. 5-Methylcytosine aminohydrolase, EC 3.5.4.1
   5-Methylcytosine + H2O + H+ <=> Thymine + NH3  (cytosol)
   Genes: loki:Lokiarch_40350 or ful:C4N20_14410

56. 5,6-Dihydrothymine:NAD+ oxidoreductase, EC 1.3.1.1
   Dihydrothymine + NAD <=> NADH + H+ + Thymine  (cytosol)
   Genes: ful:C4N20_09740

57. Cytosine aminohydrolase, EC 3.5.4.1
   Cytosine + H2O + H+ => NH3 + Uracil  (cytosol)
   Genes: loki:Lokiarch_40350 or ful:C4N20_14410

58. ODCase, EC 4.1.1.23
   H+ + Orotidylic acid => CO2 + UMP  (cytosol)
   Genes: ful:C4N20_11645

59. CTP synthase, EC 6.3.4.2
   H2O + ATP + L-Glutamine + UTP => ADP + Phosphate + L-Glutamate + CTP + 2 H+  (cytosol)
   Genes: ful:C4N20_09115 or hhm:BN341_18130

60. Ctp Diphosphohydrolase (Diphosphate-Forming), EC 3.6.1.-, 3.6.1.65, 3.6.1.8
   CTP + H2O => PPi + CMP + 2 H+  (cytosol)
   Genes: ebg:FAI37_11270

61. Utp:Ammonia Ligase (Adp-Forming), EC 6.3.4.2
   ATP + NH3 + UTP => ADP + Phosphate + CTP + 2 H+  (cytosol)
   Genes: ful:C4N20_09115 or hhm:BN341_18130

62. Dihydropyrimidinase, EC 3.5.2.2
   H2O + Hydrouracil <=> H+ + 3-Ureidopropanoate  (cytosol)
   Genes: ful:C4N20_09710

63. Beta-ureidopropionase, EC 3.5.1.6
   3-Ureidopropanoate + H2O + 2 H+ => beta-Alanine + CO2 + NH3  (cytosol)
   Genes: rbn:RBXJA2T_00395

64. 5,6-Dihydrothymine amidohydrolase, EC 3.5.2.2
   H2O + Dihydrothymine <=> 3-Ureidoisobutyrate + H+  (cytosol)
   Genes: ful:C4N20_09710

65. 3-Ureidoisobutyrate amidohydrolase, EC 3.5.1.6
   3-Ureidoisobutyrate + H2O + 2 H+ => L-3-Amino-isobutyrate + CO2 + NH3  (cytosol)
   Genes: rbn:RBXJA2T_00395

Genes: ful:C4N20_00795, ful:C4N20_00800, ful:C4N20_00840, ful:C4N20_00835, ful:C4N20_04065, vpn:A21D_00711, ful:C4N20_01965, emt:CPZ25_015905, rha:RHA1_ro08878, tsm:ASU32_13775, ful:C4N20_09510, ful:C4N20_11885, ful:C4N20_01385, pro:HMPREF0669_00685, ful:C4N20_07845, ful:C4N20_07850, cst:CLOST_0588, ntr:B0W44_04475, ful:C4N20_02815, pbq:C3V37_07720, ful:C4N20_02265, amyt:AMYT_0392, ful:C4N20_14325, kpn:KPN_01590, mig:Metig_1034, ful:C4N20_11635, porl:BG023_112183, ful:C4N20_09430, ful:C4N20_06855, ebg:FAI37_11270, pud:G9Q38_00435, dex:HWD60_07800, rbn:RBXJA2T_00395, ful:C4N20_16140, ful:C4N20_07610, ful:C4N20_07555, ful:C4N20_07545, ful:C4N20_09200, ful:C4N20_11640, ful:C4N20_11660, loki:Lokiarch_40350, ful:C4N20_14410, tsu:Tresu_2513, pce:PECL_483, ful:C4N20_11650, ful:C4N20_11645, ful:C4N20_09740, ful:C4N20_09115, hhm:BN341_18130, ful:C4N20_07550, ful:C4N20_09710, ful:C4N20_04515, ful:C4N20_06880, ful:C4N20_02930

Subsystem: Pyrimidine metabolism